AGORA2 Escherichia coli UTI89 UPEC: Phenylalanine metabolism
Organism: Escherichia coli UTI89 UPEC
15 reactions and 20 genes.

- D-Erythrose 4-phosphate + H2O + Phosphoenolpyruvate → 2-Dehydro-3-deoxy-D-arabino-heptonate 7-phosphate + phosphate in the cytosol. 3-deoxy-D-arabino-heptulosonate 7-phosphate synthetase (EC 4.1.2.15), encoded by 364106.8.peg.1940 or 364106.8.peg.2922 or 364106.8.peg.839.
- 2-Dehydro-3-deoxy-D-arabino-heptonate 7-phosphate → 3-Dehydroquinate + phosphate in the cytosol. 3-dehydroquinate synthase (EC 4.2.3.4), encoded by 364106.8.peg.3805.
- 3-Dehydroquinate → 3-Dehydroshikimate + H2O in the cytosol. 3-dehydroquinate dehydratase, irreversible (EC 4.2.1.10), encoded by 364106.8.peg.1928.
- 3-Dehydroshikimate + H+ + NADPH ⇌ NADP+ + Shikimate in the cytosol. shikimate dehydrogenase (EC 1.1.1.25), encoded by 364106.8.peg.1927 or 364106.8.peg.3669.
- ATP + Shikimate → ADP + H+ + Shikimate 5-phosphate in the cytosol. shikimate kinase (EC 2.7.1.71), encoded by 364106.8.3806_1.peg or 364106.8.514_3.peg.
- Phosphoenolpyruvate + Shikimate 5-phosphate ⇌ 5-O-(1-Carboxyvinyl)-3-phosphoshikimate + phosphate in the cytosol. 3-phosphoshikimate 1-carboxyvinyltransferase (EC 2.5.1.19), encoded by 364106.8.1055_6.peg.
- 5-O-(1-Carboxyvinyl)-3-phosphoshikimate → chorismate + phosphate in the cytosol. chorismate synthase (EC 4.2.3.5), encoded by 364106.8.2640_9.peg.
- chorismate → Prephenate in the cytosol. chorismate mutase (EC 5.4.99.5), encoded by 364106.8.2920_10_13.peg or 364106.8.2921_10_23.peg or 364106.8.591_10.peg.
- L-Arogenate + Oxaloacetate ⇌ L-aspartate + Prephenate in the cytosol. L-arogenate:2-oxoglutarate aminotransferase (EC 2.6.1.57), encoded by 364106.8.1075_16_21.peg or 364106.8.1075_16_21.peg or 364106.8.1173_21.peg or 364106.8.2322_20.peg or 364106.8.4507_16.peg or 364106.8.4845_21.peg.
- H+ + Prephenate → CO2 + H2O + keto-phenylpyruvate in the cytosol. prephenate dehydratase (EC 4.2.1.51), encoded by 364106.8.2920_10_13.peg.
- 2-Oxoglutarate + L-phenylalanine ⇌ L-glutamate + keto-phenylpyruvate in the cytosol. Phenylalanine Transaminase (EC 2.6.1.1, 2.6.1.42, 2.6.1.5, 2.6.1.57, 2.6.1.58, 2.6.1.9), encoded by 364106.8.1075_16_21.peg or 364106.8.1075_16_21.peg or 364106.8.1173_21.peg or 364106.8.2322_20.peg or 364106.8.4507_16.peg or 364106.8.4845_21.peg.
- O2 + keto-phenylpyruvate → 2-Hydroxyphenylacetate + CO2 in the cytosol. Phenylpyruvate:Oxygen Oxidoreductase (Hydroxylating, Decarboxylating) (EC 1.13.11.27), encoded by 364106.8.peg.4686.
- ATP + CoA + phenylacetate → AMP + phenylacetyl-CoA(4-) + Diphosphate in the cytosol. Phenylacetate Coenzyme A Ligase (EC 6.2.1.30), no gene assigned.
- H2O + O2 + phenylacetyl-CoA(4-) → cis-dihydrodiol derivative of phenylacetyl-CoA in the cytosol. predicted multicomponent oxygenase/reductase subunit for phenylacetic acid degradation (EC 1.14.13.149), no gene assigned.
- CoA + cis-dihydrodiol derivative of phenylacetyl-CoA + H2O → Acetyl-CoA + 3-hydroxyadipyl-CoA in the cytosol. Beta-ketoadipyl-CoA thiolase (EC 2.3.1.16), no gene assigned.

Genes: 364106.8.2920_10_13.peg, 364106.8.2921_10_23.peg, 364106.8.591_10.peg, 364106.8.2640_9.peg, 364106.8.peg.1940, 364106.8.peg.2922, 364106.8.peg.839, 364106.8.peg.3805, 364106.8.peg.1928, 364106.8.1075_16_21.peg, 364106.8.1173_21.peg, 364106.8.2322_20.peg, 364106.8.4507_16.peg, 364106.8.4845_21.peg, 364106.8.peg.4686, 364106.8.1055_6.peg, 364106.8.peg.1927, 364106.8.peg.3669, 364106.8.3806_1.peg, 364106.8.514_3.peg